Cholesterol metabolism in Salmonella enterica subsp enterica serovar Newport str CVM 21554
Subsystem of AGORA2 Salmonella enterica subsp enterica serovar Newport str CVM 21554, a genome-scale metabolic model of Salmonella enterica subsp enterica serovar Newport str CVM 21554, version 2.01. It holds 6 reactions and 2 genes.

1. Dimethylallyltranstransferase (DMATT), EC 2.5.1.1
   Dimethylallyl diphosphate + Isopentenyl diphosphate -> Geranyl diphosphate + Diphosphate  (cytosol)
   Genes: unknown genes and SEEN554_19735 and SEEN554_11210

2. Geranyltranstransferase (GRTT), EC 2.5.1.10
   Geranyl diphosphate + Isopentenyl diphosphate -> Farnesyl diphosphate + Diphosphate  (cytosol)
   Genes: SEEN554_11210 and SEEN554_19735 and unknown genes

3. Farnesyltranstransferase (FRTT), EC 2.5.1.29
   Farnesyl diphosphate + Isopentenyl diphosphate -> 2-trans,6-trans,10-trans-geranylgeranyl diphosphate(3-) + Diphosphate  (cytosol)
   Genes: SEEN554_19735

4. (S)-2,3-epoxysqualene synthase (SSQEPXS), EC 5.4.99.7
   lanosterol -> (S)-2,3-epoxysqualene  (cytosol)

5. Squalene epoxidase, endoplasmic reticular (nad[c]), reversed (SQLErev), EC 1.14.13.132
   (S)-2,3-epoxysqualene + Water + Nicotinamide adenine dinucleotide -> proton + Nicotinamide adenine dinucleotide - reduced + O2 + squalene  (cytosol)

6. Farnesyl diphosphate synthase (FRDPS), EC 2.5.1.21
   Nicotinamide adenine dinucleotide phosphate + 2 Diphosphate + squalene -> 2 Farnesyl diphosphate + proton + Nicotinamide adenine dinucleotide phosphate - reduced  (cytosol)